MM130.1 (migp11/consistency-analysis): KDO2-Lipid A biosynthesis
Organism: an organism or community that the file does not name
15 reactions and 1 gene.

1. UDP-N-acetyl-D-glucosamine 4-epimerase (rxn00295), EC 5.1.3.7
   UDP-N-acetylglucosamine -> UDP-N-acetyl-D-galactosamine  (cytosol)
   Genes: GENE

2. D-Arabinose-5-phosphate ketol-isomerase (rxn01117), EC 5.3.1.13
   D-Arabinose5-phosphate <-> D-Ribulose5-phosphate  (cytosol)
   Genes: GENE

3. 2-Dehydro-3-deoxy-D-octonate-8-phosphate (rxn02331), EC 2.5.1.55
   H2O + Phosphoenolpyruvate + D-Arabinose5-phosphate -> 3-Deoxy-D-manno-octulosonate8-phosphate + Phosphate + H+  (cytosol)
   Genes: GENE

4. 3-Deoxy-D-manno-octulosonate-8-phosphate 8-phosphohydrolase (rxn02404), EC 3.1.3.45
   3-Deoxy-D-manno-octulosonate8-phosphate + H2O -> Phosphate + KDO + H+  (cytosol)
   Genes: GENE

5. CTP:3-deoxy-D-manno-octulosonate cytidylyltransferase (rxn02405), EC 2.7.7.38
   CTP + KDO -> PPi + CMP-KDO  (cytosol)
   Genes: GENE

6. 3-deoxy-D-manno-octulosonic acid transferase (rxn03182), EC 2.-.-.-
   Lipid IV(A) + CMP-KDO -> KDO-lipid IV(A) + CMP  (cytosol)
   Genes: GENE

7. 3-deoxy-D-manno-octulosonic acid transferase (rxn03439), EC 2.-.-.-
   CMP-KDO + KDO-lipid IV(A) -> CMP + kdo2-lipid iva  (cytosol)
   Genes: GENE

8. Endotoxin Synthesis (lauroyl transferase) (rxn06865), EC 2.3.1.-
   Dodecanoyl-ACP + kdo2-lipid iva -> KDO(2)-lipid IV(A) with laurate + ACP  (cytosol)
   Genes: GENE

9. Endotoxin Synthesis (myristoyl transferase) (rxn06848), EC 2.3.1.-
   KDO(2)-lipid IV(A) with laurate + Myristoyl-ACP -> ACP + kdo2-lipid a  (cytosol)
   Genes: GENE

10. (R)-3-Hydroxytetradecanoly-[acyl-carrier-protein]:UDP-N-acetyl- (rxn06729), EC 2.3.1.129
   HMA + UDP-N-acetylglucosamine -> UDP-3-O-(beta-hydroxymyristoyl)-N-acetylglucosamine + ACP  (cytosol)
   Genes: GENE

11. UDP-3-O-acetylglucosamine deacetylase (rxn03146), EC 3.5.1.-
   UDP-3-O-(beta-hydroxymyristoyl)-N-acetylglucosamine + H2O -> Acetate + UDP-3-O-(beta-hydroxymyristoyl)-D-glucosamine  (cytosol)
   Genes: GENE

12. UDP-3-O-(3-hydroxymyristoyl)glucosamine acyltransferase (rxn06723), EC 2.3.1.-
   HMA + UDP-3-O-(beta-hydroxymyristoyl)-D-glucosamine -> ACP + H+ + UDP-2,3-bis(3-hydroxytetradecanoyl)glucosamine  (cytosol)
   Genes: GENE

13. UDP-2,3-bis(3-hydroxytetradecanoyl)glucosamine diphosphatase (rxn03130), EC 3.6.1.-
   UDP-2,3-bis(3-hydroxytetradecanoyl)glucosamine + H2O -> Lipid X + UMP  (cytosol)
   Genes: GENE

14. UDP-2,3-bis(3-hydroxytetradecanoyl)-beta-D-glucosamine:2,3-bis-(3- (rxn03159), EC 2.4.1.182
   UDP-2,3-bis(3-hydroxytetradecanoyl)glucosamine + Lipid X -> Lipid A disaccharide + UDP  (cytosol)
   Genes: GENE

15. ATP:2,3,2',3'-tetrakis(3-hydroxytetradecanoyl)-D-glucosaminyl-beta- (rxn03181), EC 2.7.1.130
   ATP + Lipid A disaccharide -> ADP + Lipid IV(A)  (cytosol)
   Genes: GENE